Carbon polymer metabolism - PHB in an organism or community that the file does not name
Subsystem of Model Exported from COBRA Toolbox (CarolinSchulte/Rlv3481-lifestyles), a genome-scale metabolic model of an organism or community that the file does not name. It holds 3 reactions and 4 genes.

- 2 Acetyl-CoA → CoA + Acetoacetyl-CoA in the cytosol_0. Acetyl-CoA:acetyl-CoA C-acetyltransferase (EC 2.3.1.9), encoded by RL_RS23800.
- NADPH + H+ + Acetoacetyl-CoA → NADP + (R)-3-Hydroxybutanoyl-CoA in the cytosol_0. acetoacetyl-CoA reductase (EC 1.1.1.36), encoded by RL_RS23795.
- (R)-3-Hydroxybutanoyl-CoA → CoA + Poly-beta-hydroxybutyrate in the cytosol_0. poly-beta-hydroxybutyrate (PHB) synthesis (EC 2.3.1.-), encoded by pRL100104 and RL_RS27925.

Genes: RL_RS23800, RL_RS23795, pRL100104, RL_RS27925